Pathway: Fatty acid metabolism - Jatrophihabitans sp. GAS493
KEGG pathway jat01212
Organism: Jatrophihabitans sp. GAS493 (Prokaryotes > Bacteria > Actinomycetota > Jatrophihabitans)
Genes are placed on KEGG's reference pathway by orthology. The organism may not use every step.
Only part of this genome's gene assignments is listed here.
Class: Pathway map

## Reactions
- Acetoacetyl-[acp] => (3R)-3-Hydroxybutanoyl-[acyl-carrier protein]. (3R)-3-Hydroxybutanoyl-[acyl-carrier protein] + NADP+ <=> Acetoacetyl-[acp] + NADPH + H+ (R04533, EC 1.1.1.100). Catalysed by 3-oxoacyl-[acyl-carrier protein] reductase: SAMN05892883_0820.
- 3-Oxohexanoyl-[acp] => (3R)-3-Hydroxyhexanoyl-[acyl-carrier protein]. (3R)-3-Hydroxyhexanoyl-[acyl-carrier protein] + NADP+ <=> 3-Oxohexanoyl-[acp] + NADPH + H+ (R04953, EC 1.1.1.100). Catalysed by 3-oxoacyl-[acyl-carrier protein] reductase: SAMN05892883_0820.
- 3-Oxooctanoyl-[acp] => (3R)-3-Hydroxyoctanoyl-[acyl-carrier protein]. (3R)-3-Hydroxyoctanoyl-[acyl-carrier protein] + NADP+ <=> 3-Oxooctanoyl-[acp] + NADPH + H+ (R04536, EC 1.1.1.100). Catalysed by 3-oxoacyl-[acyl-carrier protein] reductase: SAMN05892883_0820.
- 3-Oxodecanoyl-[acp] => (3R)-3-Hydroxydecanoyl-[acyl-carrier protein]. (3R)-3-Hydroxydecanoyl-[acyl-carrier protein] + NADP+ <=> 3-Oxodecanoyl-[acp] + NADPH (R04534, EC 1.1.1.100). Catalysed by 3-oxoacyl-[acyl-carrier protein] reductase: SAMN05892883_0820.
- 3-Oxododecanoyl-[acp] => (3R)-3-Hydroxydodecanoyl-[acyl-carrier protein]. (3R)-3-Hydroxydodecanoyl-[acyl-carrier protein] + NADP+ <=> 3-Oxododecanoyl-[acp] + NADPH + H+ (R04964, EC 1.1.1.100). Catalysed by 3-oxoacyl-[acyl-carrier protein] reductase: SAMN05892883_0820.
- 3-Oxotetradecanoyl-[acp] => (3R)-3-Hydroxytetradecanoyl-[acyl-carrier protein]. (3R)-3-Hydroxytetradecanoyl-[acyl-carrier protein] + NADP+ <=> 3-Oxotetradecanoyl-[acp] + NADPH + H+ (R04566, EC 1.1.1.100). Catalysed by 3-oxoacyl-[acyl-carrier protein] reductase: SAMN05892883_0820.
- 3-Oxohexadecanoyl-[acp] => (3R)-3-Hydroxypalmitoyl-[acyl-carrier protein]. (3R)-3-Hydroxypalmitoyl-[acyl-carrier protein] + NADP+ <=> 3-Oxohexadecanoyl-[acp] + NADPH + H+ (R04543, EC 1.1.1.100). Catalysed by 3-oxoacyl-[acyl-carrier protein] reductase: SAMN05892883_0820.
- 3-Oxopalmitoyl-CoA <=> Tetradecanoyl-CoA + Acetyl-CoA. Tetradecanoyl-CoA + Acetyl-CoA <=> CoA + 3-Oxopalmitoyl-CoA (R03991, EC 2.3.1.16). Catalysed by acetyl-CoA acyltransferase: SAMN05892883_1278, SAMN05892883_3827.
- 3-Oxotetradecanoyl-CoA <=> Lauroyl-CoA + Acetyl-CoA. Lauroyl-CoA + Acetyl-CoA <=> CoA + 3-Oxotetradecanoyl-CoA (R03858, EC 2.3.1.16). Catalysed by acetyl-CoA acyltransferase: SAMN05892883_1278, SAMN05892883_3827.
- 3-Oxododecanoyl-CoA <=> Decanoyl-CoA + Acetyl-CoA. Decanoyl-CoA + Acetyl-CoA <=> CoA + 3-Oxododecanoyl-CoA (R04742, EC 2.3.1.16). Catalysed by acetyl-CoA acyltransferase: SAMN05892883_1278, SAMN05892883_3827.
- 3-Oxodecanoyl-CoA <=> Octanoyl-CoA + Acetyl-CoA. Octanoyl-CoA + Acetyl-CoA <=> CoA + 3-Oxodecanoyl-CoA (R03778, EC 2.3.1.16). Catalysed by acetyl-CoA acyltransferase: SAMN05892883_1278, SAMN05892883_3827.
- 3-Oxooctanoyl-CoA <=> Hexanoyl-CoA + Acetyl-CoA. Hexanoyl-CoA + Acetyl-CoA <=> CoA + 3-Oxooctanoyl-CoA (R04747, EC 2.3.1.16). Catalysed by acetyl-CoA acyltransferase: SAMN05892883_1278, SAMN05892883_3827.
- 3-Oxohexanoyl-CoA <=> Butanoyl-CoA + Acetyl-CoA. Acetyl-CoA + Butanoyl-CoA <=> CoA + 3-Oxohexanoyl-CoA (R01177, EC 2.3.1.16). Catalysed by acetyl-CoA acyltransferase: SAMN05892883_1278, SAMN05892883_3827.
- Acetoacetyl-CoA <=> Acetyl-CoA. 2 Acetyl-CoA <=> CoA + Acetoacetyl-CoA (R00238, EC 2.3.1.16). Catalysed by acetyl-CoA acyltransferase: SAMN05892883_1278, SAMN05892883_3827.
- 3-Oxostearoyl-[acp] => (3R)-3-Hydroxyoctadecanoyl-[acyl-carrier protein]. 3-Oxostearoyl-[acp] + NADPH + H+ <=> (3R)-3-Hydroxyoctadecanoyl-[acyl-carrier protein] + NADP+ (R07763, EC 1.1.1.100). Catalysed by 3-oxoacyl-[acyl-carrier protein] reductase: SAMN05892883_0820.
- Links Octadecanoyl-[acyl-carrier protein] and Oleoyl-[acyl-carrier protein]. Octadecanoyl-[acyl-carrier protein] + 2 Reduced ferredoxin + Oxygen + 2 H+ <=> Oleoyl-[acyl-carrier protein] + 2 Oxidized ferredoxin + 2 H2O (R03370, EC 1.14.19.2). Catalysed by acyl-[acyl-carrier protein] desaturase: SAMN05892883_0444.

## Modules complete in this genome
- beta-Oxidation (M00087)
